One subsystem of E. coli iJR904 (bioasp/meneco-pp), a genome-scale metabolic model of an organism or community that the file does not name: 8 reactions.
The model file names no subsystems; reactions are grouped by the subsystem or pathway that their identifiers have in BiGG, VMH, KEGG or MetaCyc, so a group may be only a fragment of its pathway.

- ATP C10H12N5O13P3 + GTP C10H12N5O14P3 + H2O + Sulfate => Diphosphate + Phosphate + GDP C10H12N5O11P2 + Adenosine 5'-phosphosulfate in the cytosol. Sulfate adenyltransferase (EC 2.7.7.4), no gene assigned.
- Adenosine 5'-phosphosulfate + ATP C10H12N5O13P3 => ADP C10H12N5O10P2 + H+ + 3'-Phosphoadenylyl sulfate in the cytosol. Adenylyl-sulfate kinase (EC 2.7.1.25), no gene assigned.
- 3'-Phosphoadenylyl sulfate + Reduced thioredoxin => Sulfite + 2 H+ + Oxidized thioredoxin + Adenosine 3',5'-bisphosphate in the cytosol. Phosphoadenylyl-sulfate reductase (thioredoxin) (EC 1.8.4.8), no gene assigned.
- H2O + Adenosine 3',5'-bisphosphate => Phosphate + AMP C10H12N5O7P in the cytosol. 3',5'-bisphosphate nucleotidase (EC 3.1.3.7, 3.1.3.97), no gene assigned.
- 3 H2O + Hydrogen sulfide + 3 NADP+ <=> Sulfite + 5 H+ + 3 NADPH in the cytosol. Sulfite reductase (NADPH2) (EC 1.8.1.2), no gene assigned.
- Acetyl-CoA + ser-L <=> O-Acetyl-L-serine + CoA in the cytosol. Serine O-acetyltransferase (EC 2.3.1.30), no gene assigned.
- O-Acetyl-L-serine + Hydrogen sulfide => Acetate + H+ + cys-L in the cytosol. Cysteine synthase (EC 2.5.1.47, 2.5.1.65), no gene assigned.
- cys-L + H2O => Pyruvate + Hydrogen sulfide + Ammonium in the cytosol. Cysteine Desulfhydrase (EC 4.4.1.1, 4.4.1.28, 4.4.1.8), no gene assigned.

Subsystem: Cysteine Metabolism